A KEGG organism pathway
Organism: Sulfitobacter sp. PM12 (Prokaryotes > Bacteria > Alphaproteobacteria > Sulfitobacter)
Derived from the reference map by orthology, which does not show that the pathway is active here.
Only part of this genome's gene assignments is listed here.

[Reactions]
  Methylphosphonate => alpha-D-Ribose 1-methylphosphonate 5-triphosphate. ATP + Methylphosphonate <=> alpha-D-Ribose 1-methylphosphonate 5-triphosphate + Adenine (R10185, EC 2.7.8.37). Catalysed by alpha-D-ribose 1-methylphosphonate 5-triphosphate synthase subunit PhnL: phnL (AADW22_03790); alpha-D-ribose 1-methylphosphonate 5-triphosphate synthase subunit PhnH: phnH (AADW22_03770); alpha-D-ribose 1-methylphosphonate 5-triphosphate synthase subunit PhnG: phnG (AADW22_03765).

The pathway described above: Phosphonate and phosphinate metabolism - Sulfitobacter sp. PM12
KEGG pathway sulp00440
Class: Metabolism > Metabolism of other amino acids
